Cardiolipin Biosynthesis CL(18:1(11Z)/18:0/18:1(11Z)/18:2(9Z,12Z)) (SMP0069961, PW070975)

Organism: Mus musculus
Category: Metabolite Pathway / Metabolic
Propagated by homology from SMP0028502

Description
Cardiolipin (CL) is an important component of the inner mitochondrial membrane where it constitutes about 20% of the total lipid composition. It is essential for the optimal function of numerous enzymes that are involved in mitochondrial energy metabolism (Wikipedia). Cardiolipin biosynthesis occurs mainly in the mitochondria, but there also exists an alternative synthesis route for CDP-diacylglycerol that takes place in the endoplasmic reticulum. This second route may supplement this pathway. All membrane-localized enzymes are coloured dark green in the image. First, dihydroxyacetone phosphate (or glycerone phosphate) from glycolysis is used by the cytosolic enzyme glycerol-3-phosphate dehydrogenase [NAD(+)] to synthesize sn-glycerol 3-phosphate. Second, the mitochondrial outer membrane enzyme glycerol-3-phosphate acyltransferase esterifies an acyl-group to the sn-1 position of sn-glycerol 3-phosphate to form 1-acyl-sn-glycerol 3-phosphate (lysophosphatidic acid or LPA). Third, the enzyme 1-acyl-sn-glycerol-3-phosphate acyltransferase converts LPA into phosphatidic acid (PA or 1,2-diacyl-sn-glycerol 3-phosphate) by esterifying an acyl-group to the sn-2 position of the glycerol backbone. PA is then transferred to the inner mitochondrial membrane to continue cardiolipin synthesis. Fourth, magnesium-dependent phosphatidate cytidylyltransferase catalyzes the conversion of PA into CDP-diacylglycerol. Fifth, CDP-diacylglycerol--glycerol-3-phosphate 3-phosphatidyltransferase synthesizes phosphatidylglycerophosphate (PGP). Sixth, phosphatidylglycerophosphatase and protein-tyrosine phosphatase dephosphorylates PGP to form phosphatidylglycerol (PG). Last, cardiolipin synthase catalyzes the synthesis of cardiolipin by transferring a phosphatidyl group from a second CDP-diacylglycerol to PG. It requires a divalent metal cation cofactor.

Reactions and transport
1. NADH + Dihydroxyacetone phosphate + Hydrogen Ion => NAD + Glycerol 3-phosphate; enzyme: Glycerol-3-phosphate dehydrogenase [NAD(+)], cytoplasmic (Gpd1)
2. Glycerol 3-phosphate + cis-Vaccenoyl-CoA => Coenzyme A + LPA(18:1(11Z)/0:0); enzyme: Glycerol-3-phosphate acyltransferase 1, mitochondrial (Gpam)
3. Stearoyl-CoA + LPA(18:1(11Z)/0:0) => Coenzyme A + PA(18:1(11Z)/18:0); enzyme: 1-acyl-sn-glycerol-3-phosphate acyltransferase epsilon (Agpat5)
4. Transport: PA(18:1(11Z)/18:0) [Mitochondrial Outer Membrane] => PA(18:1(11Z)/18:0) [Mitochondrial Inner Membrane]
5. Cytidine triphosphate + PA(18:1(11Z)/18:0) => CDP-DG(18:1(11Z)/18:0) + Pyrophosphate; enzyme: Phosphatidate cytidylyltransferase 2 (Cds2); EC 2.7.7.41
6. CDP-DG(18:1(11Z)/18:0) + Glycerol 3-phosphate => Cytidine monophosphate + PGP(18:1(11Z)/18:0); enzyme: CDP-diacylglycerol--glycerol-3-phosphate 3-phosphatidyltransferase, mitochondrial (Pgs1); EC 2.7.8.5
7. Water + PGP(18:1(11Z)/18:0) => Phosphate + PG(18:1(11Z)/18:0); enzyme: Phosphatidylglycerophosphatase and protein-tyrosine phosphatase 1 (Ptpmt1)
8. CDP-DG(18:1(11Z)/18:2(9Z,12Z)) + PG(18:1(11Z)/18:0) => Cytidine monophosphate + CL(18:1(11Z)/18:0/18:1(11Z)/18:2(9Z,12Z)); enzyme: Cardiolipin synthase (CMP-forming) (Crls1)

Linked pathways
Glycolysis via Dihydroxyacetone phosphate

Proteins
Glycerol-3-phosphate acyltransferase 1, mitochondrial (Gpam, Q61586); Phosphatidylglycerophosphatase and protein-tyrosine phosphatase 1 (Ptpmt1, Q66GT5); CDP-diacylglycerol--glycerol-3-phosphate 3-phosphatidyltransferase, mitochondrial (Pgs1, Q8BHF7); Phosphatidate cytidylyltransferase 2 (Cds2, Q99L43); 1-acyl-sn-glycerol-3-phosphate acyltransferase epsilon (Agpat5, Q9D1E8); Cardiolipin synthase (CMP-forming) (Crls1, Q80ZM8); Glycerol-3-phosphate dehydrogenase [NAD(+)], cytoplasmic (Gpd1, P13707)

Metabolites
CDP-DG(18:1(11Z)/18:0); CDP-DG(18:1(11Z)/18:2(9Z,12Z)); CL(18:1(11Z)/18:0/18:1(11Z)/18:2(9Z,12Z)); Coenzyme A; Cytidine monophosphate; Cytidine triphosphate; Dihydroxyacetone phosphate; Glycerol 3-phosphate; Hydrogen Ion; LPA(18:1(11Z)/0:0); NAD; NADH; PA(18:1(11Z)/18:0); PG(18:1(11Z)/18:0); PGP(18:1(11Z)/18:0); Phosphate; Pyrophosphate; Stearoyl-CoA; Water; cis-Vaccenoyl-CoA

References
PMID 22409430